EMBL GEMs Enterobacter lignolyticus SCF1: Transport
Organism: Enterobacter lignolyticus SCF1
115 reactions and 202 genes.
The model file names no subsystems; reactions are grouped by the subsystem or pathway that their identifiers have in BiGG, VMH, KEGG or MetaCyc, so a group may be only a fragment of its pathway.

1. 2 Phosphoglycolate transport inout via proton symport (2PGLYCt6)
   H+ [extracellular space] + 2-Phosphoglycolate [extracellular space] <=> 2-Phosphoglycolate [cytosol] + H+ [cytosol]

2. 4-hydroxy-L-threonine transport (4HTHRtex)
   4-Hydroxy-L-threonine [extracellular space] <=> 4-Hydroxy-L-threonine [periplasm]
   Genes: WP_013366424.1 or WP_013366438.1 or WP_013367394.1 or WP_013367448.1

3. N-Acetyl-D-glucosamine transport via PEP:Pyr PTS (ACGApts)
   Phosphoenolpyruvate [cytosol] + N-Acetyl-D-glucosamine [extracellular space] => N-Acetyl-D-glucosamine 6-phosphate [cytosol] + Pyruvate [cytosol]
   Genes: WP_000522253.1 and WP_002463574.1 and WP_013365349.1 and WP_013366674.1

4. Adenosine transport in via proton symport (ADNt2)
   Adenosine [extracellular space] + H+ [extracellular space] => Adenosine [cytosol] + H+ [cytosol]
   Genes: WP_013364818.1 or WP_013365362.1 or WP_013365545.1

5. L-alanine transport via ABC system (ALAabc)
   ATP [cytosol] + H2O [cytosol] + L-Alanine [extracellular space] => ADP [cytosol] + L-Alanine [cytosol] + H+ [cytosol] + Phosphate [cytosol]
   Genes: WP_013364346.1 and WP_013364347.1 and WP_013364348.1 and WP_013364349.1 and WP_044611866.1

6. L-arabinose transport via ABC system (ARBabc), EC 3.6.3.17
   ATP [cytosol] + H2O [cytosol] + L-Arabinose [extracellular space] => ADP [cytosol] + L-Arabinose [cytosol] + H+ [cytosol] + Phosphate [cytosol]
   Genes: WP_013365894.1 and WP_013365895.1 and WP_013365896.1

7. L-arabinose transport via proton symport (ARBt2r)
   L-Arabinose [extracellular space] + H+ [extracellular space] <=> L-Arabinose [cytosol] + H+ [cytosol]
   Genes: WP_013364140.1 or WP_013365258.1

8. L-aspartate transport via ABC system (ASPabc), EC 3.6.3.21
   ATP [cytosol] + H2O [cytosol] + L-Aspartate [extracellular space] => ADP [cytosol] + L-Aspartate [cytosol] + H+ [cytosol] + Phosphate [cytosol]
   Genes: WP_013367125.1 and WP_013367126.1 and WP_013367127.1 and WP_013367128.1

9. L aspartate reversible transport via proton symport (ASPt2r)
   L-Aspartate [extracellular space] + H+ [extracellular space] <=> L-Aspartate [cytosol] + H+ [cytosol]
   Genes: WP_071841430.1

10. Calcium efflux  via ABC system (CA2abc1), EC 3.6.3, 3.6.3.8
   ATP [cytosol] + Calcium [cytosol] + H2O [cytosol] => ADP [cytosol] + H+ [cytosol] + Phosphate [cytosol] + Calcium [extracellular space]
   Genes: WP_013367193.1

11. Cadmium transport out via ABC system (CD2abc1), EC 3.6.3.46
   ATP [cytosol] + Cadmium [cytosol] + H2O [cytosol] => ADP [cytosol] + H+ [cytosol] + Phosphate [cytosol] + Cadmium [extracellular space]
   Genes: WP_013365784.1

12. Choline transport via ABC system (CHLabc)
   ATP [cytosol] + H2O [cytosol] + Choline [extracellular space] => ADP [cytosol] + Choline [cytosol] + H+ [cytosol] + Phosphate [cytosol]
   Genes: WP_013365576.1 and WP_013365577.1 and WP_013365578.1 and WP_013365579.1

13. Choline sulfate transport in via ABC system (CHOLSabc_1)
   ATP [cytosol] + H2O [cytosol] + Choline sulfate [extracellular space] => ADP [cytosol] + H+ [cytosol] + Phosphate [cytosol] + Choline sulfate [cytosol]

14. Citrate transport via acetate antiport (CITACt)
   Acetate [cytosol] + Citrate [extracellular space] => Citrate [cytosol] + Acetate [extracellular space]
   Genes: WP_013364810.1

15. Cobalt transport via ABC system (COabc)
   ATP [cytosol] + H2O [cytosol] + Co2+ [extracellular space] => ADP [cytosol] + Co2+ [cytosol] + H+ [cytosol] + Phosphate [cytosol]
   Genes: WP_013365773.1 and WP_013365774.1 and WP_013365775.1

16. Cytosine transport in via proton symport (CSNt2)
   Cytosine [extracellular space] + H+ [extracellular space] => Cytosine [cytosol] + H+ [cytosol]
   Genes: WP_013364139.1

17. Crotonobetaine transport in via ABC system (CTBTabc)
   ATP [cytosol] + H2O [cytosol] + Crotonobetaine [extracellular space] => ADP [cytosol] + Crotonobetaine [cytosol] + H+ [cytosol] + Phosphate [cytosol]

18. Copper export via ATPase (Cut1), EC 3.6.3.4
   ATP [cytosol] + Cu2+ [cytosol] + H2O [cytosol] => ADP [cytosol] + H+ [cytosol] + Phosphate [cytosol] + Cu2+ [extracellular space]
   Genes: WP_013365784.1 or WP_013365945.1

19. Cytidine transport in via proton symport (CYTDt2)
   Cytidine [extracellular space] + H+ [extracellular space] => Cytidine [cytosol] + H+ [cytosol]
   Genes: WP_013364818.1 or WP_013365362.1 or WP_013365545.1

20. D-alanine transport via proton symport (DALAt2r)
   D-Alanine [extracellular space] + H+ [extracellular space] <=> D-Alanine [cytosol] + H+ [cytosol]
   Genes: WP_013367914.1

21. Dodecanoate transport via proton symport (DDCAt2pp)
   Dodecanoate (n-C12:0) [periplasm] + H+ [periplasm] => Dodecanoate (n-C12:0) [cytosol] + H+ [cytosol]
   Genes: WP_013365636.1

22. D-serine transport via proton symport (DSERt2)
   H+ [extracellular space] + D-Serine [extracellular space] <=> H+ [cytosol] + D-Serine [cytosol]
   Genes: WP_013367914.1

23. 1-deoxy-d-xyluose transport (DXYLUDtex)
   1-deoxy-D-xylulose [extracellular space] <=> 1-deoxy-D-xylulose [periplasm]
   Genes: WP_013366424.1 or WP_013366438.1 or WP_013367394.1 or WP_013367448.1

24. Ethanolamine transport inout via proton symport (ETHAt6)
   Ethanolamine [extracellular space] + H+ [extracellular space] => Ethanolamine [cytosol] + H+ [cytosol]
   Genes: WP_013365327.1

25. Iron (II) transport via ABC system (FE2abc)
   ATP [cytosol] + H2O [cytosol] + Fe2+ [extracellular space] => ADP [cytosol] + Fe2+ [cytosol] + H+ [cytosol] + Phosphate [cytosol]
   Genes: WP_013364383.1

26. Iron (III) transport via ABC system (FE3abc), EC 3.6.3.30
   ATP [cytosol] + H2O [cytosol] + Fe3+ [extracellular space] => ADP [cytosol] + Fe3+ [cytosol] + H+ [cytosol] + Phosphate [cytosol]
   Genes: (WP_013366094.1 and WP_013366120.1 and WP_013366122.1) or (WP_013366120.1 and WP_013366121.1 and WP_013366122.1)

27. D-fructose transport via PEP:Pyr PTS (FRUpts)
   Phosphoenolpyruvate [cytosol] + D-Fructose [extracellular space] => D-Fructose 1-phosphate [cytosol] + Pyruvate [cytosol]
   Genes: WP_013364524.1 or WP_013367994.1 or (WP_013367478.1 and WP_013368230.1) or (WP_013368233.1 and WP_013368234.1) or (WP_013367994.1 and WP_013368200.1 and WP_013368235.1) or (WP_002463574.1 and WP_013365349.1 and WP_013365540.1 and WP_013365542.1)

28. Fumarate reversible transport via symport (FUMt2r)
   Fumarate [extracellular space] + H+ [extracellular space] <=> Fumarate [cytosol] + H+ [cytosol]
   Genes: WP_013364149.1 or WP_013365729.1

29. Glucose-6-phosphate transport via phosphate antiport (G6Pt6_2)
   2 Phosphate [cytosol] + D-Glucose 6-phosphate [extracellular space] => D-Glucose 6-phosphate [cytosol] + 2 Phosphate [extracellular space]
   Genes: WP_013364098.1

30. D-galactose transport via ABC system (GALabc), EC 3.6.3.17
   ATP [cytosol] + H2O [cytosol] + D-Galactose [extracellular space] => ADP [cytosol] + D-Galactose [cytosol] + H+ [cytosol] + Phosphate [cytosol]
   Genes: WP_013365557.1 and WP_013365558.1 and WP_013365559.1

31. D-galactonate transport via proton symport, reversible (GALCTNt2r)
   D-Galactonate [extracellular space] + H+ [extracellular space] <=> D-Galactonate [cytosol] + H+ [cytosol]
   Genes: WP_013364071.1 or WP_013368376.1

32. D galactose transport in via proton symport (GALt2)
   D-Galactose [extracellular space] + H+ [extracellular space] => D-Galactose [cytosol] + H+ [cytosol]
   Genes: WP_013364840.1 or WP_013365258.1

33. Galactitol transport via PEP:Pyr PTS (GALTpts)
   Phosphoenolpyruvate [cytosol] + Galactitol [extracellular space] => Galactitol 1-phosphate [cytosol] + Pyruvate [cytosol]
   Genes: WP_013367441.1 and WP_013368206.1 and WP_013368207.1

34. D-galacturonate transport via proton symport, reversible (GALURt2r)
   D-Galacturonate [extracellular space] + H+ [extracellular space] <=> D-Galacturonate [cytosol] + H+ [cytosol]
   Genes: WP_013364633.1

35. D-glucosamine transport via PEP:Pyr PTS (GAMpts)
   Phosphoenolpyruvate [cytosol] + D-Glucosamine [extracellular space] => D-Glucosamine 6-phosphate [cytosol] + Pyruvate [cytosol]
   Genes: WP_002463574.1 and WP_013365349.1 and WP_013365970.1 and WP_013365971.1 and WP_013365972.1

36. Gamma butyrobetaine transport in via ABC system (GBBTNabc)
   ATP [cytosol] + H2O [cytosol] + Gamma-butyrobetaine [extracellular space] => ADP [cytosol] + Gamma-butyrobetaine [cytosol] + H+ [cytosol] + Phosphate [cytosol]

37. D-gluconate transport via proton symport, reversible (GLCNt2r)
   D-Gluconate [extracellular space] + H+ [extracellular space] <=> D-Gluconate [cytosol] + H+ [cytosol]
   Genes: WP_013364084.1 or WP_013364377.1

38. D-glucose transport via PEP:Pyr PTS (GLCpts)
   Phosphoenolpyruvate [cytosol] + D-Glucose [extracellular space] => D-Glucose 6-phosphate [cytosol] + Pyruvate [cytosol]
   Genes: (WP_013367261.1 and WP_013368200.1 and WP_013368235.1) or (WP_000522253.1 and WP_002463574.1 and WP_013365349.1 and WP_013366199.1) or (WP_000522253.1 and WP_002463574.1 and WP_013365349.1 and WP_013366674.1) or (WP_002463574.1 and WP_013365349.1 and WP_013365970.1 and WP_013365971.1 and WP_013365972.1)

39. D-glucuronate transport via proton symport, reversible (GLCURt2r)
   D-Glucuronate [extracellular space] + H+ [extracellular space] <=> D-Glucuronate [cytosol] + H+ [cytosol]
   Genes: WP_013364633.1 or WP_013368291.1

40. L-glutamine transport via ABC system (GLNabc), EC 3.6.3.21
   ATP [cytosol] + H2O [cytosol] + L-Glutamine [extracellular space] => ADP [cytosol] + L-Glutamine [cytosol] + H+ [cytosol] + Phosphate [cytosol]
   Genes: WP_013366988.1 and WP_013366989.1 and WP_013366990.1

41. L-glutamate transport via ABC system (GLUabc), EC 3.6.3.21
   ATP [cytosol] + H2O [cytosol] + L-Glutamate [extracellular space] => ADP [cytosol] + L-Glutamate [cytosol] + H+ [cytosol] + Phosphate [cytosol]
   Genes: (WP_013366130.1 and WP_013366131.1) or (WP_013367125.1 and WP_013367126.1 and WP_013367127.1 and WP_013367128.1)

42. L glutamate transport via proton symport  reversible (GLUt2r)
   L-Glutamate [extracellular space] + H+ [extracellular space] <=> L-Glutamate [cytosol] + H+ [cytosol]
   Genes: WP_013365729.1 or WP_071841430.1

43. Na+/glutamate symport (GLUt4)
   L-Glutamate [extracellular space] + Sodium [extracellular space] => L-Glutamate [cytosol] + Sodium [cytosol]
   Genes: WP_013364144.1 or WP_013365729.1 or WP_013366526.1

44. Glycerol 3 phosphate transport in via proton symport (GLY3Pt2)
   Glycerol 3-phosphate [extracellular space] + H+ [extracellular space] => Glycerol 3-phosphate [cytosol] + H+ [cytosol]
   Genes: WP_013364097.1

45. Glycine transport via ABC system (GLYabcpp)
   ATP [cytosol] + H2O [cytosol] + Glycine [periplasm] => ADP [cytosol] + Glycine [cytosol] + H+ [cytosol] + Phosphate [cytosol]
   Genes: WP_013364471.1 and WP_013364472.1 and WP_013364473.1 and WP_013364474.1

46. Glycine betaine transport via ABC system (GLYBabc)
   ATP [cytosol] + H2O [cytosol] + Glycine betaine [extracellular space] => ADP [cytosol] + Glycine betaine [cytosol] + H+ [cytosol] + Phosphate [cytosol]
   Genes: WP_013365576.1 and WP_013365577.1 and WP_013365578.1 and WP_013365579.1

47. Glycine betaine transport via proton symport, reversible (GLYBt2r)
   Glycine betaine [extracellular space] + H+ [extracellular space] <=> Glycine betaine [cytosol] + H+ [cytosol]
   Genes: WP_013366793.1

48. Sn-Glycerol 3-phosphate transport via ABC system (GLYC3Pabc), EC 3.6.3.20
   ATP [cytosol] + H2O [cytosol] + Glycerol 3-phosphate [extracellular space] => ADP [cytosol] + Glycerol 3-phosphate [cytosol] + H+ [cytosol] + Phosphate [cytosol]
   Genes: (WP_013367843.1 and WP_013367844.1 and WP_013367847.1) or (WP_013364350.1 and WP_013364351.1 and WP_013364352.1 and WP_013364353.1)

49. Glycerol-3-phosphate : phosphate antiporter (GLYC3Pt6)
   Phosphate [cytosol] + Glycerol 3-phosphate [extracellular space] => Glycerol 3-phosphate [cytosol] + Phosphate [extracellular space]
   Genes: WP_013364097.1 or WP_013365484.1

50. Hexadecanoate transport via proton symport (HDCAt2)
   H+ [extracellular space] + Hexadecanoate (n-C16:0) [extracellular space] => H+ [cytosol] + Hexadecanoate (n-C16:0) [cytosol]
   Genes: WP_013365395.1

51. Hexadecanoate transport via proton symport (HDCAt2pp)
   H+ [periplasm] + Hexadecanoate (n-C16:0) [periplasm] => H+ [cytosol] + Hexadecanoate (n-C16:0) [cytosol]
   Genes: WP_013365395.1 or WP_013365633.1

52. Mercury transport (HGt)
   Hg2+ [extracellular space] <=> Hg2+ [cytosol]

53. L-histidine transport via ABC system (HISabc), EC 3.6.3.21
   ATP [cytosol] + H2O [cytosol] + L-Histidine [extracellular space] => ADP [cytosol] + H+ [cytosol] + L-Histidine [cytosol] + Phosphate [cytosol]
   Genes: WP_013365422.1 and WP_013365423.1 and WP_013365424.1 and WP_013365425.1

54. L histidine reversible transport via proton symport (HISt2r)
   H+ [extracellular space] + L-Histidine [extracellular space] <=> H+ [cytosol] + L-Histidine [cytosol]
   Genes: WP_013367581.1

55. Hydroquinone transport inout via proton symport (HQNt6)
   H+ [extracellular space] + Hydroquinone [extracellular space] <=> H+ [cytosol] + Hydroquinone [cytosol]

56. L-isoleucine transport via ABC system (ILEabc)
   ATP [cytosol] + H2O [cytosol] + L-Isoleucine [extracellular space] => ADP [cytosol] + H+ [cytosol] + L-Isoleucine [cytosol] + Phosphate [cytosol]
   Genes: WP_013364346.1 and WP_013364347.1 and WP_013364348.1 and WP_013364349.1 and WP_044611866.1

57. L isoleucine reversible transport via proton symport (ILEt2r)
   H+ [extracellular space] + L-Isoleucine [extracellular space] <=> H+ [cytosol] + L-Isoleucine [cytosol]
   Genes: WP_013367389.1

58. Inosine transport in via proton symport (INSt2)
   H+ [extracellular space] + Inosine [extracellular space] => H+ [cytosol] + Inosine [cytosol]
   Genes: WP_013364818.1

59. Potassium ABC transporter (Kabc), EC 3.6.3.12
   ATP [cytosol] + H2O [cytosol] + Potassium [extracellular space] => ADP [cytosol] + H+ [cytosol] + Potassium [cytosol] + Phosphate [cytosol]
   Genes: WP_013367095.1 and WP_013367096.1 and WP_013367097.1

60. Potassium transport via uniport (facilitated diffusion) (Kt1)
   Potassium [extracellular space] => Potassium [cytosol]
   Genes: WP_013366072.1

61. L-leucine transport via ABC system (LEUabc)
   ATP [cytosol] + H2O [cytosol] + L-Leucine [extracellular space] => ADP [cytosol] + H+ [cytosol] + L-Leucine [cytosol] + Phosphate [cytosol]
   Genes: (WP_013364345.1 and WP_013364346.1 and WP_013364347.1 and WP_013364348.1 and WP_013364349.1) or (WP_013364346.1 and WP_013364347.1 and WP_013364348.1 and WP_013364349.1 and WP_044611866.1)

62. L leucine reversible transport via proton symport (LEUt2r)
   H+ [extracellular space] + L-Leucine [extracellular space] <=> H+ [cytosol] + L-Leucine [cytosol]
   Genes: WP_013367389.1

63. L-leucine transport in via sodium symport (LEUt4rpp)
   L-Leucine [periplasm] + Sodium [periplasm] <=> L-Leucine [cytosol] + Sodium [cytosol]
   Genes: WP_013367389.1

64. Malate HNa lactate antiporter (MALt10)
   L-Lactate [cytosol] + Sodium [cytosol] + 2 H+ [extracellular space] + L-Malate [extracellular space] => 2 H+ [cytosol] + L-Malate [cytosol] + L-Lactate [extracellular space] + Sodium [extracellular space]
   Genes: WP_049940932.1

65. L malate reversible transport via proton symport (MALt2r)
   H+ [extracellular space] + L-Malate [extracellular space] <=> H+ [cytosol] + L-Malate [cytosol]
   Genes: WP_013364149.1 or WP_013365729.1

66. Namalate symporter (MALt4)
   L-Malate [extracellular space] + Sodium [extracellular space] => L-Malate [cytosol] + Sodium [cytosol]
   Genes: WP_013365689.1

67. Maltose transport via ABC system (MALTabc), EC 3.6.3.19
   ATP [cytosol] + H2O [cytosol] + Maltose [extracellular space] => ADP [cytosol] + H+ [cytosol] + Maltose [cytosol] + Phosphate [cytosol]
   Genes: WP_013368080.1 and WP_013368081.1 and WP_013368082.1 and WP_013368083.1 and WP_013368084.1

68. Maltohexaose transport via ABC system (MALTHXabc)
   ATP [cytosol] + H2O [cytosol] + Maltohexaose [extracellular space] => ADP [cytosol] + H+ [cytosol] + Maltohexaose [cytosol] + Phosphate [cytosol]
   Genes: WP_013368080.1 and WP_013368081.1 and WP_013368082.1 and WP_013368083.1 and WP_013368084.1

69. Maltotriose transport via ABC system (MALTTRabc), EC 3.6.3
   ATP [cytosol] + H2O [cytosol] + Maltotriose [extracellular space] => ADP [cytosol] + H+ [cytosol] + Maltotriose [cytosol] + Phosphate [cytosol]
   Genes: WP_013368080.1 and WP_013368081.1 and WP_013368082.1 and WP_013368083.1 and WP_013368084.1

70. D-mannose transport via PEP:Pyr PTS (MANpts)
   Phosphoenolpyruvate [cytosol] + D-Mannose [extracellular space] => D-Mannose 6-phosphate [cytosol] + Pyruvate [cytosol]
   Genes: WP_013367994.1 or (WP_013367994.1 and WP_013368200.1 and WP_013368235.1) or (WP_002463574.1 and WP_013365349.1 and WP_013365970.1 and WP_013365971.1 and WP_013365972.1)

71. Mannotetraose transport via ABC transporter (MANTTRabc)
   ATP [cytosol] + H2O [cytosol] + Mannotetraose [extracellular space] => ADP [cytosol] + H+ [cytosol] + Phosphate [cytosol] + Mannotetraose [cytosol]

72. L-methionine transport via ABC system (METabc)
   ATP [cytosol] + H2O [cytosol] + L-Methionine [extracellular space] => ADP [cytosol] + H+ [cytosol] + L-Methionine [cytosol] + Phosphate [cytosol]
   Genes: (WP_013364674.1 and WP_013364675.1 and WP_044611881.1) or (WP_013367504.1 and WP_013367505.1 and WP_013367506.1)

73. Magnesium transport in/out via permease (no H+) (MGt5)
   Magnesium [extracellular space] => Magnesium [cytosol]
   Genes: WP_013365512.1 or WP_013366429.1

74. Mannitol transport via PEP:Pyr PTS (MNLpts)
   Phosphoenolpyruvate [cytosol] + D-Mannitol [extracellular space] => D-Mannitol 1-phosphate [cytosol] + Pyruvate [cytosol]
   Genes: (WP_002463574.1 and WP_013364202.1 and WP_013365349.1) or (WP_013364848.1 and WP_013368200.1 and WP_013368235.1)

75. NADH: quinone oxidoreductas, NQR-type (NADHNQR)
   4 H+ [cytosol] + Sodium [cytosol] + NADH [cytosol] + Ubiquinone-8 [cytosol] => NAD+ [cytosol] + Ubiquinol-8 [cytosol] + 3 H+ [periplasm] + Sodium [periplasm]
   Genes: WP_013367455.1 and WP_013367456.1 and WP_013367457.1 and WP_013367458.1 and WP_013367459.1 and WP_013367460.1

76. Sodium proton antiporter (H:NA is 2) (NAt3_2)
   Sodium [cytosol] + 2 H+ [extracellular space] => 2 H+ [cytosol] + Sodium [extracellular space]
   Genes: WP_013367668.1

77. Nickel transport via ABC system (NIabc), EC 3.6.3.24
   ATP [cytosol] + H2O [cytosol] + Nickel [extracellular space] => ADP [cytosol] + H+ [cytosol] + Nickel [cytosol] + Phosphate [cytosol]
   Genes: WP_013365020.1

78. Octadecanoate transport via proton symport (OCDCAt2)
   H+ [extracellular space] + Octadecanoate (n-C18:0) [extracellular space] => H+ [cytosol] + Octadecanoate (n-C18:0) [cytosol]
   Genes: WP_013365395.1

79. Octadecanoate transport via proton symport (OCDCAt2pp)
   H+ [periplasm] + Octadecanoate (n-C18:0) [periplasm] => H+ [cytosol] + Octadecanoate (n-C18:0) [cytosol]
   Genes: WP_013365394.1

80. Octadecenoate transport via proton symport (OCDCEAt2pp)
   H+ [periplasm] + Octadecenoate (n-C18:1) [periplasm] => H+ [cytosol] + Octadecenoate (n-C18:1) [cytosol]
   Genes: WP_013365394.1

81. L phenylalanine reversible transport via proton symport (PHEt2r)
   H+ [extracellular space] + L-Phenylalanine [extracellular space] <=> H+ [cytosol] + L-Phenylalanine [cytosol]
   Genes: WP_013367204.1 or WP_013367581.1

82. Phosphate transport via ABC system (PIabc), EC 3.6.3.27
   ATP [cytosol] + H2O [cytosol] + Phosphate [extracellular space] => ADP [cytosol] + H+ [cytosol] + 2 Phosphate [cytosol]
   Genes: WP_013368366.1 and WP_013368367.1 and WP_013368368.1 and WP_013368369.1

83. Phosphate transport in/out via three Na+ symporter (PIt7)
   3 Sodium [extracellular space] + Phosphate [extracellular space] => 3 Sodium [cytosol] + Phosphate [cytosol]
   Genes: WP_013368095.1

84. L-proline transport via ABC system (PROabc)
   ATP [cytosol] + H2O [cytosol] + L-Proline [extracellular space] => ADP [cytosol] + H+ [cytosol] + Phosphate [cytosol] + L-Proline [cytosol]
   Genes: WP_013365064.1 and WP_013365065.1 and WP_013365066.1

85. Putrescine transport via ABC system (PTRCabc), EC 3.6.3.31
   ATP [cytosol] + H2O [cytosol] + Putrescine [extracellular space] => ADP [cytosol] + H+ [cytosol] + Phosphate [cytosol] + Putrescine [cytosol]
   Genes: (WP_013366372.1 and WP_013366373.1 and WP_013366374.1 and WP_013366375.1) or (WP_013366650.1 and WP_013366651.1 and WP_013366652.1 and WP_013366653.1) or (WP_013366936.1 and WP_013366937.1 and WP_013366939.1 and WP_071841410.1)

86. Agmatine/putrescine antiporter (periplasm) (AGMPTRCtpp)
   Putrescine [cytosol] + Agmatine [periplasm] <=> Agmatine [cytosol] + Putrescine [periplasm]
   Genes: WP_013365690.1 or WP_013367204.1

87. Raffinose transport in via proton symport (RAFFINt2)
   H+ [extracellular space] + Raffinose [extracellular space] => H+ [cytosol] + Raffinose [cytosol]

88. L serine reversible transport via proton symport (SERt2r)
   H+ [extracellular space] + L-Serine [extracellular space] <=> H+ [cytosol] + L-Serine [cytosol]
   Genes: WP_013364612.1 or WP_013364947.1

89. SKMt2
   H+ [extracellular space] + Shikimate [extracellular space] <=> H+ [cytosol] + Shikimate [cytosol]
   Genes: WP_013364276.1

90. Spermidine transport via ABC system (SPMDabc), EC 3.6.3.31
   ATP [cytosol] + H2O [cytosol] + Spermidine [extracellular space] => ADP [cytosol] + H+ [cytosol] + Phosphate [cytosol] + Spermidine [cytosol]
   Genes: (WP_013366372.1 and WP_013366373.1 and WP_013366374.1 and WP_013366375.1) or (WP_013366650.1 and WP_013366651.1 and WP_013366652.1 and WP_013366653.1)

91. Sulfur diffusion (St)
   Sulfur [extracellular space] <=> Sulfur [cytosol]
   Genes: none (spontaneous)

92. Succinate efflux via proton symport (SUCCt2b)
   H+ [cytosol] + Succinate [cytosol] => H+ [extracellular space] + Succinate [extracellular space]
   Genes: WP_013367149.1

93. Sucrose transport via PEP:Pyr PTS (SUCpts)
   Phosphoenolpyruvate [cytosol] + Sucrose [extracellular space] => Pyruvate [cytosol] + Sucrose 6-phosphate [cytosol]
   Genes: WP_000522253.1 and WP_002463574.1 and WP_013365349.1 and WP_013366586.1

94. Sulfate transport via ABC system (SULabc), EC 3.6.3.25
   ATP [cytosol] + H2O [cytosol] + Sulfate [extracellular space] => ADP [cytosol] + H+ [cytosol] + Phosphate [cytosol] + Sulfate [cytosol]
   Genes: WP_013366469.1 or (WP_013365341.1 and WP_013365342.1 and WP_013365343.1 and WP_013365344.1) or (WP_013364148.1 and WP_013365342.1 and WP_013365343.1 and WP_013365344.1 and WP_013365351.1)

95. Taurine transport via ABC system (TAURabc), EC 3.6.3.36
   ATP [cytosol] + H2O [cytosol] + Taurine [extracellular space] => ADP [cytosol] + H+ [cytosol] + Phosphate [cytosol] + Taurine [cytosol]
   Genes: WP_013367415.1 and WP_013367416.1 and WP_013367417.1

96. Thiamine transport via ABC system (THMabc)
   ATP [cytosol] + H2O [cytosol] + Thiamin [extracellular space] => ADP [cytosol] + H+ [cytosol] + Phosphate [cytosol] + Thiamin [cytosol]
   Genes: WP_013367622.1 and WP_013367623.1 and WP_013367624.1

97. Thymidine transport in via proton symport (THMDt2)
   H+ [extracellular space] + Thymidine [extracellular space] => H+ [cytosol] + Thymidine [cytosol]
   Genes: WP_013364818.1 or WP_013365362.1 or WP_013365545.1

98. L threonine reversible transport via proton symport (THRt2r)
   H+ [extracellular space] + L-Threonine [extracellular space] <=> H+ [cytosol] + L-Threonine [cytosol]
   Genes: WP_013364612.1

99. Trehalose transport via PEP:Pyr PTS (TREpts), EC 2.7.1.69
   Phosphoenolpyruvate [cytosol] + Trehalose [extracellular space] => Pyruvate [cytosol] + Alpha,alpha'-Trehalose 6-phosphate [cytosol]
   Genes: WP_000522253.1 and WP_002463574.1 and WP_013365349.1 and WP_013367873.1

100. L tryptophan reversible transport via proton symport (TRPt2r)
   H+ [extracellular space] + L-Tryptophan [extracellular space] <=> H+ [cytosol] + L-Tryptophan [cytosol]
   Genes: WP_013364566.1 or WP_013366377.1 or WP_013367581.1

101. Thiosulfate transport via ABC system (TSULabc), EC 3.6.3.25
   ATP [cytosol] + H2O [cytosol] + Thiosulfate [extracellular space] => ADP [cytosol] + H+ [cytosol] + Phosphate [cytosol] + Thiosulfate [cytosol]
   Genes: WP_013366469.1 or (WP_013364148.1 and WP_013365342.1 and WP_013365343.1 and WP_013365344.1) or (WP_013365341.1 and WP_013365342.1 and WP_013365343.1 and WP_013365344.1)

102. Tetradecanoate transport via proton symport (TTDCAt2)
   H+ [extracellular space] + Tetradecanoate (n-C14:0) [extracellular space] => H+ [cytosol] + Tetradecanoate (n-C14:0) [cytosol]
   Genes: WP_013365395.1

103. Tetradecanoate transport via proton symport (TTDCAt2pp)
   H+ [periplasm] + Tetradecanoate (n-C14:0) [periplasm] => H+ [cytosol] + Tetradecanoate (n-C14:0) [cytosol]
   Genes: WP_013365636.1

104. L tyrosine reversible transport via proton symport (TYRt2r)
   H+ [extracellular space] + L-Tyrosine [extracellular space] <=> H+ [cytosol] + L-Tyrosine [cytosol]
   Genes: WP_013365885.1 or WP_013367204.1 or WP_013367581.1

105. Uracil transport in via proton symport (URAt2)
   H+ [extracellular space] + Uracil [extracellular space] => H+ [cytosol] + Uracil [cytosol]
   Genes: WP_013365289.1

106. Urate permease (URATEt_1)
   H+ [extracellular space] + Urate [extracellular space] <=> H+ [cytosol] + Urate [cytosol]
   Genes: WP_013366782.1

107. L-valine transport via ABC system (VALabc)
   ATP [cytosol] + H2O [cytosol] + L-Valine [extracellular space] => ADP [cytosol] + H+ [cytosol] + Phosphate [cytosol] + L-Valine [cytosol]
   Genes: WP_013364346.1 and WP_013364347.1 and WP_013364348.1 and WP_013364349.1 and WP_044611866.1

108. L valine reversible transport via proton symport (VALt2r)
   H+ [extracellular space] + L-Valine [extracellular space] <=> H+ [cytosol] + L-Valine [cytosol]
   Genes: WP_013367389.1

109. Xanthine transport in via proton symport (XANt2)
   H+ [extracellular space] + Xanthine [extracellular space] => H+ [cytosol] + Xanthine [cytosol]
   Genes: WP_013364143.1 or WP_013366782.1

110. D-xylose transport via ABC system (XYLabc)
   ATP [cytosol] + H2O [cytosol] + D-Xylose [extracellular space] => ADP [cytosol] + H+ [cytosol] + Phosphate [cytosol] + D-Xylose [cytosol]
   Genes: WP_013364231.1 and WP_013364232.1 and WP_013364233.1

111. D-xylose transport in via proton symport (XYLt2)
   H+ [extracellular space] + D-Xylose [extracellular space] => H+ [cytosol] + D-Xylose [cytosol]
   Genes: WP_013365258.1 or WP_013366456.1

112. Nitrite transport in via proton symport, reversible (NO2t2r)
   H+ [extracellular space] + Nitrite [extracellular space] <=> H+ [cytosol] + Nitrite [cytosol]
   Genes: WP_013366051.1

113. Nitrate transport in via nitrite antiport (NO3t7)
   Nitrite [cytosol] + Nitrate [extracellular space] => Nitrate [cytosol] + Nitrite [extracellular space]
   Genes: WP_013366051.1 or WP_013366342.1

114. D-ribose transport via ABC system (RIBabc), EC 3.6.3.17
   ATP [cytosol] + H2O [cytosol] + D-Ribose [extracellular space] => ADP [cytosol] + H+ [cytosol] + Phosphate [cytosol] + D-Ribose [cytosol]
   Genes: (WP_013365273.1 and WP_013365275.1 and WP_013367351.1 and WP_013367354.1) or (WP_013367894.1 and WP_013367895.1 and WP_013367896.1 and WP_013367897.1) or (WP_013368340.1 and WP_013368341.1 and WP_013368342.1 and WP_013368343.1)

115. D ribose transport out via ABC system (RIBabc1)
   ATP [cytosol] + H2O [cytosol] + D-Ribose [cytosol] => ADP [cytosol] + H+ [cytosol] + Phosphate [cytosol] + D-Ribose [extracellular space]
   Genes: WP_013365273.1 and WP_013365275.1 and WP_013367351.1 and WP_013367354.1

Genes: WP_013366424.1, WP_013366438.1, WP_013367394.1, WP_013367448.1, WP_000522253.1, WP_002463574.1, WP_013365349.1, WP_013366674.1, WP_013364818.1, WP_013365362.1, WP_013365545.1, WP_013365690.1, WP_013367204.1, WP_013364346.1, WP_013364347.1, WP_013364348.1, WP_013364349.1, WP_044611866.1, WP_013365894.1, WP_013365895.1, WP_013365896.1, WP_013364140.1, WP_013365258.1, WP_013367125.1, WP_013367126.1, WP_013367127.1, WP_013367128.1, WP_071841430.1, WP_013367193.1, WP_013365784.1, WP_013365576.1, WP_013365577.1, WP_013365578.1, WP_013365579.1, WP_013364810.1, WP_013365773.1, WP_013365774.1, WP_013365775.1, WP_013364139.1, WP_013365945.1, WP_013367914.1, WP_013365636.1, WP_013365327.1, WP_013364383.1, WP_013366094.1, WP_013366120.1, WP_013366122.1, WP_013366121.1, WP_013364524.1, WP_013367994.1, WP_013367478.1, WP_013368230.1, WP_013368233.1, WP_013368234.1, WP_013368200.1, WP_013368235.1, WP_013365540.1, WP_013365542.1, WP_013364149.1, WP_013365729.1, WP_013364098.1, WP_013365557.1, WP_013365558.1, WP_013365559.1, WP_013364071.1, WP_013368376.1, WP_013364840.1, WP_013367441.1, WP_013368206.1, WP_013368207.1, WP_013364633.1, WP_013365970.1, WP_013365971.1, WP_013365972.1, WP_013364084.1, WP_013364377.1, WP_013367261.1, WP_013366199.1, WP_013368291.1, WP_013366988.1, WP_013366989.1, WP_013366990.1, WP_013366130.1, WP_013366131.1, WP_013364144.1, WP_013366526.1, WP_013364097.1, WP_013364471.1, WP_013364472.1, WP_013364473.1, WP_013364474.1, WP_013366793.1, WP_013367843.1, WP_013367844.1, WP_013367847.1, WP_013364350.1, WP_013364351.1, WP_013364352.1, WP_013364353.1, WP_013365484.1, WP_013365395.1, WP_013365633.1, WP_013365422.1, WP_013365423.1, WP_013365424.1, WP_013365425.1, WP_013367581.1, WP_013367389.1, WP_013367095.1, WP_013367096.1, WP_013367097.1, WP_013366072.1, WP_013364345.1, WP_049940932.1, WP_013365689.1, WP_013368080.1, WP_013368081.1, WP_013368082.1, WP_013368083.1, WP_013368084.1, WP_013364674.1, WP_013364675.1, WP_044611881.1, WP_013367504.1, WP_013367505.1, WP_013367506.1, WP_013365512.1, WP_013366429.1, WP_013364202.1, WP_013364848.1, WP_013367455.1, WP_013367456.1, WP_013367457.1, WP_013367458.1, WP_013367459.1, WP_013367460.1, WP_013367668.1, WP_013365020.1, WP_013366051.1, WP_013366342.1, WP_013365394.1, WP_013368366.1, WP_013368367.1, WP_013368368.1, WP_013368369.1, WP_013368095.1, WP_013365064.1, WP_013365065.1, WP_013365066.1, WP_013366372.1, WP_013366373.1, WP_013366374.1, WP_013366375.1, WP_013366650.1, WP_013366651.1, WP_013366652.1, WP_013366653.1, WP_013366936.1, WP_013366937.1, WP_013366939.1, WP_071841410.1, WP_013365273.1, WP_013365275.1, WP_013367351.1, WP_013367354.1, WP_013367894.1, WP_013367895.1, WP_013367896.1, WP_013367897.1, WP_013368340.1, WP_013368341.1, WP_013368342.1, WP_013368343.1, WP_013364612.1, WP_013364947.1, WP_013364276.1, WP_013367149.1, WP_013366586.1, WP_013366469.1, WP_013365341.1, WP_013365342.1, WP_013365343.1, WP_013365344.1, WP_013364148.1, WP_013365351.1, WP_013367415.1, WP_013367416.1, WP_013367417.1, WP_013367622.1, WP_013367623.1, WP_013367624.1, WP_013367873.1, WP_013364566.1, WP_013366377.1, WP_013365885.1, WP_013365289.1, WP_013366782.1, WP_013364143.1, WP_013364231.1, WP_013364232.1, WP_013364233.1, WP_013366456.1